# Protein processing in endoplasmic reticulum - Methylobacterium sp. NMS14P
KEGG pathway mens04141
Organism: Methylobacterium sp. NMS14P (Prokaryotes > Bacteria > Alphaproteobacteria > Methylobacterium)
The steps and any description are KEGG's general ones. This genome's genes are matched to them by orthology.
Only part of this genome's gene assignments is listed here.
Class: Genetic Information Processing > Folding, sorting and degradation

Genes:
  htpG (LOK46_28605): molecular chaperone HtpG [K04079]
